blankName (saracardoso/Metabolic_Models): O-glycan metabolism
Organism: Homo sapiens
19 reactions and 33 genes.

reaction | equation | compartment | EC | gene rule | PMID
MAR07197 | [protein] + serine => [protein]-L-serine + H2O | cytosol | - | - | - Closed in the default model.
MAR07436 | [protein]-L-serine + UDP-N-acetyl-D-galactosamine => H+ + Tn-antigen + UDP | Golgi apparatus | 2.4.1.41 | GALNT16 or GALNTL5 or GALNT7 or GALNT18 or GALNT3 or GALNT12 or GALNT8 or GALNT15 or GALNT5 or GALNT6 or GALNT1 or GALNT2 or GALNT13 or GALNT14 or GALNT10 or GALNTL6 or GALNT11 or GALNT9 or GALNT17 or GALNT4 or POC1B-GALNT4 | -
MAR07174 | Tn-antigen + UDP-N-acetylglucosamine => core 3 + H+ + UDP | Golgi apparatus | 2.4.1.147 | B3GNT6 | - Closed in the default model.
MAR07175 | core 3 + UDP-N-acetylglucosamine => core 4 + H+ + UDP | Golgi apparatus | 2.4.1.148 | GCNT3 or B3GNT6 | - Closed in the default model.
MAR07180 | Tn-antigen + UDP-N-acetylglucosamine => G00031 + H+ + UDP | Golgi apparatus | 2.4.1.102 | GCNT3 or GCNT4 or GCNT1 | -
MAR07181 | G00031 + UDP-galactose => G00032 + H+ + UDP | Golgi apparatus | 2.4.1.- | B4GALT5 | -
MAR07183 | CMP-N-acetylneuraminate + Tn-antigen => CMP + H+ + sialyl-Tn antigen | Golgi apparatus | 2.4.99.3 | ST6GALNAC1 | -
MAR07438 | Tn-antigen + UDP-galactose => H+ + T-antigen + UDP | Golgi apparatus | 2.4.1.122 | C1GALT1 or C1GALT1C1 | -
MAR07171 | CMP-N-acetylneuraminate + T-antigen => CMP + H+ + sialyl-T antigen | Golgi apparatus | 2.4.99.4 | ST3GAL1 or ST3GAL4 or ST3GAL2 | -
MAR07172 | CMP-N-acetylneuraminate + sialyl-T antigen => CMP + disialyl-T antigen + H+ | Golgi apparatus | 2.4.99.3 | ST6GALNAC1 | -
MAR07440 | T-antigen + UDP-N-acetylglucosamine => core 2 + H+ + UDP | Golgi apparatus | 2.4.1.102 | GCNT3 or GCNT4 or GCNT1 | - Closed in the default model.
MAR08255 | core 2 + UDP-N-acetylglucosamine => glcnac-alpha-1,4-core 2 + H+ + UDP | Golgi apparatus | 2.4.1.- | A4GNT | - Closed in the default model.
MAR08254 | T-antigen + UDP-N-acetylglucosamine => glcnac-alpha-1,4-core 1 + H+ + UDP | Golgi apparatus | 2.4.1.- | A4GNT | - Closed in the default model.
MAR08256 | Tn-antigen + UDP-N-acetyl-D-galactosamine => core 5 + H+ + UDP | Golgi apparatus | - | - | - Closed in the default model.
MAR08257 | Tn-antigen + UDP-N-acetylglucosamine => core 6 + H+ + UDP | Golgi apparatus | - | GCNT1 | -
MAR08258 | core 6 + UDP-galactose => F1alpha + H+ + UDP | Golgi apparatus | - | - | -
MAR08260 | Tn-antigen + UDP-N-acetyl-D-galactosamine => core 7 + H+ + UDP | Golgi apparatus | - | - | - Closed in the default model.
MAR08261 | Tn-antigen + UDP-galactose => core 8 + H+ + UDP | Golgi apparatus | - | - | - Closed in the default model.
MAR01353: Galnac Transferase, Golgi Apparatus | UDP-N-acetyl-D-galactosamine + Protein-Linked Serine Or Threonine Residue (O-Glycosylation Site) => H+ + Tn-antigen + UDP | Golgi apparatus | 2.4.1.41 | GALNT7 or GALNT3 or GALNT12 or GALNT8 or GALNT15 or GALNT5 or GALNT6 or GALNT1 or GALNT2 or GALNT13 or GALNT14 or GALNT10 or GALNT11 or GALNT9 or GALNT4 | 10767557, 12417297, 12507512, 12634319, 15147861, 9765313

Genes: ST3GAL1, ST3GAL4, ST3GAL2, ST6GALNAC1, B3GNT6, GCNT3, GCNT4, GCNT1, B4GALT5, GALNT16, GALNTL5, GALNT7, GALNT18, GALNT3, GALNT12, GALNT8, GALNT15, GALNT5, GALNT6, GALNT1, GALNT2, GALNT13, GALNT14, GALNT10, GALNTL6, GALNT11, GALNT9, GALNT17, GALNT4, POC1B-GALNT4, C1GALT1, C1GALT1C1, A4GNT